BiGGr 562_16372: Exchange and demand reactions
Organism: Escherichia coli (genome 562.16372)
337 reactions.

Boundary reactions, extracellular space, both ways: hydrogenphosphate; carbon dioxide; iron(3+); hydron; manganese(2+); iron(2+); D-glucopyranose; zinc(2+); magnesium(2+); cob(I)alamin(1-); calcium(2+); nickel(2+); copper(2+); selenate; cobalt(2+); water; molybdate; sulfate; ammonium; potassium(1+); sodium(1+); chloride; dioxygen; tungstate; selenite(2-).

Boundary reactions, extracellular space, leaves the system: L-methionine; L-methionine (S)-S-oxide; N-acetyl-D-glucosamine; cellobiose; (R)-carnitine; hypoxanthine; L-isoleucine zwitterion; choline; (S)-lactate; L-leucine zwitterion; D-gluconate; nitrate; L-ornithinium(1+); L-glutamine; L-proline; glycerol; D-mannopyranose; adenine; gamma-aminobutyric acid; acetate; 2-oxoglutarate(2-); L-alanine; L-argininium(1+); L-aspartate(1-); pyruvate; succinate(2-); thymidine; D-ribofuranose; L-tyrosine; cytidine; 2'-deoxycytidine; fumarate(2-); D-glucitol; L-glutamate(1-); guanine; biotinate; 1,4-butanediammonium; spermidine(3+); thymine; xanthosine; 1-(5-hydroxy-2-oxo-2,3-dihydroimidazol-4-yl)urea; uracil; L-valine zwitterion; 7H-xanthine; 2'-deoxyguanosine; aldehydo-L-arabinose; beta-D-fructofuranose; alpha-D-galactose; D-xylopyranose; 2'-deoxyuridine; formate; glycine; dihydrogen; L-lysinium(1+); L-serine; thiamine(1+); L-tryptophan zwitterion; 2'-deoxyinosine; FMN; glutathione disulfide(2-); trimethylamine N-oxide; acetaldehyde; melibiose; sucrose; alpha,alpha-trehalose; palmitoleate; (R)-lactate; myristoleate; hydrogen sulfide; glutathionate(1-); meso-2,6-diaminopimelic acid dizwitterion; N-acetyl-beta-neuraminate; adenosine 5'-monophosphate(2-); dihydroxyacetone; alpha-L-fucose; D-Methionine; L-tartrate(2-); taurine; Maltopentaose; D-glyceraldehyde; D-glucopyranuronate; NMN(-); carbamimidic acid; beta-D-fructofuranose 6-phosphate(2-); L-rhamnopyranose; tetradecanoate; glycolate; D-glucopyranose 6-phosphate(2-); 2-dehydro-3-deoxy-D-gluconate; S-methyl-L-methionine; galactarate(2-); L-idonate; 3H-indole; trans-3-coumarate; acetoacetate; N-acetyl-D-mannosamine; aldehydo-D-galacturonate; adenosine; inosine; sn-glycerol 3-phosphate(2-); butyrate; lactose; octadecanoate; nicotinate; 2'-deoxyadenosine; D-serine; alpha-D-glucosamine 6-phosphate(1-); cadaverine(2+); oleate; cyanate; D-galactonate; glycine betaine; sulfite; L-ascorbic acid; beta-alanine; agmatinium(2+); myo-inositol hexakisphosphate(12-); hydrogenphosphite; hexanoate; L-lyxopyranose; N-Acetylmuramate; decanoate; aldehydo-D-allose; octanoate; 4-(trimethylammonio)butanoate; L-xylulose; GDP(3-); GTP(4-); trimethylammonium; D-fructofuranuronate; Maltotriose; cobinamide; Aerobactin; Coprogen; methane; cobamamide; propionate; nitric oxide; Flavin adenine dinucleotide oxidized; methanol; Fe(III)dicitrate; Fe(III)hydroxamate; Ferrichrome; Fe-enterobactin; Generic ferrioxamine-Fe-III; 3'-AMP(2-); guanosine 3'-monophosphate(2-); 3'-UMP(2-); D-glycerate; (enterobacterial common antigen)x4 core oligosaccharide lipid A.

Boundary reactions, extracellular space, leaves the system: (R)-malate(2-); mercury(2+); ferroheme b(2-); methanesulfonate; 2',3'-cyclic AMP(1-); 2',3'-cyclic GMP(1-); 2',3'-cyclic UMP(1-); sulfonatoacetate; butane-1-sulfonate; ethanesulfonate; tyraminium; IMP(2-); Fe(III)hydoxamate, unloaded; 2,3-diaminopropionate; cadmium(2+); enterobactin; Ferrichrome minus Fe(III); L-cysteinylglycine zwitterion; N,N'-diacetylchitobiose; guanosine 5'-monophosphate(2-); hydrogen peroxide; uridine 5'-monophosphate(2-); pyridoxaminium(1+); fructosyllysine(1+); Phosphoethanolamine KDO(2)-lipid (A); Hepta-acylated core oligosaccharide lipid A (E. coli); ethanolaminium(1+); hexadecanoate; D-glucarate(2-); D-alanine; D-mannitol; maltose; (R)-pantothenate; L-asparagine; citrate(3-); (S)-malate(2-); nitrite; 2-ammonio-2-deoxy-D-glucopyranose; myo-inositol; L-phenylalanine zwitterion; L-threonine zwitterion; uridine; dodecanoate; D-ribofuranose 5-phosphate(2-); glycerol 2-phosphate(2-); Hepta-acylated KDO(2)-lipid (A); cytidine 5'-monophosphate(2-); Maltohexaose; cytosine; ethanol; glycerophosphatidylethanolamine; phenylacetaldehyde; L-histidine zwitterion; dimethyl sulfoxide; (S)-propane-1,2-diol; 3-phenylpropionate; N-acetyl-alpha-D-glucosamine 1-phosphate(2-); galactitol; 1-phosphonato-alpha-D-glucuronate(3-); O-phosphonato-L-threonine(2-); formaldehyde; pyridoxine; N-acetyl-alpha-D-galactosamine; sulfur dioxide; dimethyl sulfide; N-acetyl-alpha-D-galactosamine 1-phosphate(2-); hydrogen cyanide; O(4)-phosphonatotyrosine(2-); UDP-N-acetyl-alpha-D-glucosamine(2-); UDP-N-acetyl-alpha-D-galactosamine(2-); UDP-alpha-D-glucose(2-); UDP-alpha-D-galactose(2-); UDP-alpha-D-glucuronate(3-); 1,4-alpha-D-glucan; O-phosphonato-L-serine(2-); 5'-xanthylate(2-); 2'-deoxyadenosine 5'-monophosphate(2-); 2'-deoxyinosine 5'-phosphate(2-); isethionate; arsenite(3-); thiocyanate; Ferric 2,3-dihydroxybenzoylserine; Ferroxamine minus Fe(3); choline alfoscerate; sn-glycero-3-phosphoglycerol(1-); 1-(sn-glycero-3-O-phosphonato)-1D-myo-inositol; sn-glycero-3-phosphoserine(1-); 2-phenylethanaminium; 3,4-dihydroxyphenylacetaldehyde; L-cysteine zwitterion; guanosine; orotate; 2-(alpha-D-mannosyl)-D-glycerate; L-methionine (R)-S-oxide; 2'-deoxyguanosine 5'-monophosphate(2-); (4-hydroxyphenyl)acetaldehyde; 3-(3-hydroxyphenyl)propanoate; alpha-D-mannose 6-phosphate(2-); Thiosulfate; dinitrogen oxide; Maltotetraose; D-alanyl-D-alanine zwitterion; dTMP(2-); (R)-lipoic acid; pyridoxal; D-glucopyranose 1-phosphate(2-); L-prolinylglycine zwitterion; beta-D-galactose; dUMP(2-); (R)-propane-1,2-diol; superoxide; alpha-D-galactose 1-phosphate(2-); 2'-deoxycytosine 5'-monophosphate(2-); 2',3'-cyclic CMP(1-); 3'-CMP(2-); 7H-purine-2,6,8-triol; shikimate; Coprogen unloaded (no Fe(III)); silver(1+); D-cysteine zwitterion; O-acetyl-L-serine; copper(1+); aerobactinate(3-); dopaminium(1+); D-tartrate(2-); L-galactonate; L-homoserine; (S)-carnitine; L-alanine-D-glutamate-meso-2,6-diaminoheptanedioate-D-alanine; 5-dehydro-D-gluconate; L-alanine-D-glutamate-meso-2,6-diaminoheptanedioate; psicosyllysine(1+); N-Acetyl-D-glucosamine(anhydrous)N-Acetylmuramic acid; propanal; L-alanyl-D-glutamate(1-); S-methyl-5-thio-D-ribofuranose; L-alanyl-L-glutamate(1-); tetracycline zwitterion; minocycline zwitterion; hydroquinone O-beta-D-glucopyranoside; D-xylonate; (2R,4S)-2-methyltetrahydrofuran-2,3,3,4-tetrol; doxorubicin; 3-sulfopropanediol(1-); caesium(1+); Fusidic acid; methylphosphonate(1-); chloramphenicol; novobiocin; 2-deoxy-D-glucopyranose.

Boundary reactions, extracellular space, leaves the system: 6-sulfo-alpha-D-quinovose(1-); N-(4-aminobenzoyl)-L-glutamate; rifampicin; 1-O-methyl-Beta-D-glucuronate; (-)-quinic acid; 3-hydroxypropionate.

Boundary reactions, cytosol, leaves the system: S-adenosyl-4-methylthio-2-oxobutanoate; 5-deoxy-D-ribose; oxamate; ammonioacetaldehyde; p-cresol; (2R,4S)-2-methyltetrahydrofuran-2,3,3,4-tetrol.